A KEGG organism pathway
Organism: Streptomyces malaysiensis subsp. malaysiensis DSM 4137 (Prokaryotes > Bacteria > Actinomycetota > Streptomyces)
Derived from the reference map by orthology, which does not show that the pathway is active here.

Reactions:
- di-trans,poly-cis-Undecaprenyl diphosphate => di-trans,poly-cis-Undecaprenyl phosphate. di-trans,poly-cis-Undecaprenyl diphosphate + H2O <=> di-trans,poly-cis-Undecaprenyl phosphate + Orthophosphate (R05627, EC 3.6.1.27). Catalysed by undecaprenyl-diphosphatase: SMALA_1109, SMALA_6797, SMALA_0253; undecaprenyl-diphosphatase: SMALA_4203.
- UDP-N-acetyl-D-glucosamine + di-trans,poly-cis-Undecaprenyl phosphate => N-Acetyl-alpha-D-glucosaminyl-diphospho-ditrans,octacis-undecaprenol. UDP-N-acetyl-D-glucosamine + di-trans,poly-cis-Undecaprenyl phosphate <=> N-Acetyl-alpha-D-glucosaminyl-diphospho-ditrans,octacis-undecaprenol + UMP (R12859, EC 2.7.8.33). Catalysed by UDP-GlcNAc:undecaprenyl-phosphate/decaprenyl-phosphate GlcNAc-1-phosphate transferase: SMALA_5310.
- CDP-glycerol + 4-O-[(2R)-1-Glycerophospho]-N-acetyl-beta-D-mannosaminyl-(1->4)-N-acetyl-alpha-D-glucosaminyl-diphospho-ditrans,octacis-undecaprenol => PolyGroP-WTA. n CDP-glycerol + 4-O-[(2R)-1-Glycerophospho]-N-acetyl-beta-D-mannosaminyl-(1->4)-N-acetyl-alpha-D-glucosaminyl-diphospho-ditrans,octacis-undecaprenol <=> n CMP + PolyGroP-WTA (R12861, EC 2.7.8.12). Catalysed by CDP-glycerol glycerophosphotransferase: SMALA_3090.
- (GlcNAc)1 (Gro)2 (ManNAc)1 (Rib-ol)1 (*)1 (P)3 (PP-Und)1 + UDP-N-acetyl-D-glucosamine => beta-O-GlcNAcylated WTA. n UDP-N-acetyl-D-glucosamine + G13173 <=> n UDP + beta-O-GlcNAcylated WTA (R12872, EC 2.4.1.355). Catalysed by poly(ribitol-phosphate) beta-N-acetylglucosaminyltransferase: SMALA_3088.

This pathway is Teichoic acid biosynthesis - Streptomyces malaysiensis subsp. malaysiensis DSM 4137.
KEGG pathway smal00552
Class: Metabolism > Glycan biosynthesis and metabolism

Teichoic acids (TAs) are a class of cell surface glycopolymers found in the cell wall of Gram-positive bacteria. They are anionic polymers consisting of glycerol phosphate (GroP) or ribitol phosphate (RboP) repeat units linked by phosphodiester bonds. There are two types of teichoic acids: wall teichoic acid (WTA), which is attached to peptidoglycan by a disaccharide linkage unit, and lipoteichoic acid (LTA), which is attached to the plasma membrane by the Glc-DAG anchor. The repat units of both WTA and LTA may further be modified by glycosyl residues and/or D-alanine esters, generating structural variations.
